Transport in an organism or community that the file does not name
Subsystem of model (opencobra/cobratoolbox), a genome-scale metabolic model of an organism or community that the file does not name. It holds 5 reactions.
The model file names no subsystems; reactions are grouped by the subsystem or pathway that their identifiers have in BiGG, VMH, KEGG or MetaCyc, so a group may be only a fragment of its pathway.

- Phosphoenolpyruvate + glcDe -> D-Glucose 6-phosphate + Pyruvate. D-glucose transport via PEP:Pyr PTS, no gene assigned.
- ATP C10H12N5O13P3 + H2O + pie -> ADP C10H12N5O10P2 + H+ + 2 Phosphate. Phosphate transport via ABC system (EC 3.6.3.27), no gene assigned.
- ATP C10H12N5O13P3 + H2O + so4e -> ADP C10H12N5O10P2 + H+ + Phosphate + Sulfate. Sulfate transport via ABC system (EC 3.6.3.25), no gene assigned.
- he + no2e <-> H+ + Nitrite. Nitrite transport in via proton symport, reversible, no gene assigned.
- Nitrite + no3e -> Nitrate + no2e. Nitrate transport in via nitrite antiport, no gene assigned.